akk_GCF_000020225.1 (Zhangjyfree/fast-mic-manuscript): UTP and CTP dephosphorylation I
Organism: an organism or community that the file does not name
4 reactions and 4 genes.

- H2O + ATP -> Phosphate + H+ + ADP in the cytosol. ATP phosphohydrolase (protein-secreting) (EC 7.1.2.2), encoded by NC_010655_1_511.
- NH3 + ATP + UTP -> Phosphate + 2 H+ + ADP + CTP in the cytosol. UTP:ammonia ligase(ADP-forming) (EC 6.3.4.2), encoded by NC_010655_1_171.
- H2O + ATP + L-Glutamine + UTP -> Phosphate + 2 H+ + ADP + L-Glutamate + CTP in the cytosol. UTP:L-glutamine amido-ligase (ADP-forming) (EC 6.3.4.2), encoded by NC_010655_1_171.
- H2O + dCDP -> Phosphate + 2 H+ + dCMP in the cytosol. dCDP nucleotidohydrolase (EC 3.6.1.9, 3.6.1.12, 3.6.1.65), encoded by NC_010655_1_576 or NC_010655_1_591.

Genes: NC_010655_1_511, NC_010655_1_171, NC_010655_1_576, NC_010655_1_591